Retinol metabolism in Desulfitobacterium dehalogenans (strain ATCC 51507 / DSM 9161 / JW/IU-DC1)
Subsystem of Path2Models BMID000000142715, a genome-scale metabolic model of Desulfitobacterium dehalogenans (strain ATCC 51507 / DSM 9161 / JW/IU-DC1). It holds 2 reactions and 1 gene.
The model assigns no subsystems; reactions are grouped by the KEGG pathway of their KEGG reaction, so a group may be only a fragment of its pathway. Arrows are two-way because the pipeline did not curate directions.

1. retinol:NAD+ oxidoreductase (MNXR4592_i), EC 1.1.1.1, 1.1.1.105
   H(+) + NADH(2-) + retinal <-> all-trans-retinol + NAD(+)  (intracellular)
   Genes: Desde_3570

2. retinol: NADP+ oxidoreductase (MNXR4593_i), EC 1.1.1.-, 1.1.1.105, 1.1.1.300
   H(+) + retinal + NADPH <-> all-trans-retinol + NADP(+)  (intracellular)
   Genes: Desde_3570